Propanoate metabolism in Kitasatospora setae (strain ATCC 33774 / DSM 43861 / JCM 3304 / KCC A-0304 / NBRC 14216 / KM-6054)
Subsystem of Path2Models BMID000000141454, a genome-scale metabolic model of Kitasatospora setae (strain ATCC 33774 / DSM 43861 / JCM 3304 / KCC A-0304 / NBRC 14216 / KM-6054). It holds 21 reactions and 35 genes.
The model assigns no subsystems; reactions are grouped by the KEGG pathway of their KEGG reaction, so a group may be only a fragment of its pathway. Arrows are two-way because the pipeline did not curate directions.

reaction | equation | compartment | EC | gene rule | PMID
Acetyl-CoA:acetyl-CoA C-acetyltransferase | CoA + acetoacetyl-CoA(4-) ⇌ 2 acetyl-CoA(4-) | intracellular | 2.3.1.16, 2.3.1.9 | KSE_18900 or KSE_47240 or KSE_50380 | -
3-Oxopropanoate:NAD+ oxidoreductase (decarboxylating, CoA-acetylating) | CoA + 3-oxopropanoate + NAD(+) ⇌ NADH(2-) + CO(2) + acetyl-CoA(4-) | intracellular | 1.2.1.-, 1.2.1.18, 1.2.1.27 | KSE_52750 | -
3-Oxopropanoate:NADP+ oxidoreductase (decarboxylating, CoA-acetylating) | CO(2) + acetyl-CoA(4-) + NADPH ⇌ CoA + 3-oxopropanoate + NADP(+) | intracellular | 1.2.1.-, 1.2.1.18 | KSE_52750 | -
beta-alanine:2-oxoglutarate aminotransferase | 3-oxopropanoate + L-glutamate ⇌ beta-alanine zwitterion + 2-oxoglutarate | intracellular | 2.6.1.19, 2.6.1.55 | KSE_52680 or KSE_52930 or MetaCyc_GJFD_5301_MONOMER | -
L-Alanine:3-oxopropanoate aminotransferase | 3-oxopropanoate + L-alanine zwitterion ⇌ beta-alanine zwitterion + pyruvate | intracellular | 2.6.1.18 | KSE_52680 or KSE_52930 | -
3-oxopropanoate:NADP+ oxidoreductase (CoA-malonylating) | H(+) + malonyl-CoA(5-) + NADPH ⇌ CoA + 3-oxopropanoate + NADP(+) | intracellular | 1.2.1.-, 1.2.1.18, 1.2.1.75 | KSE_52750 | -
Acetyl-CoA:carbon-dioxide ligase (ADP-forming) | H(+) + malonyl-CoA(5-) + ADP + phosphate ⇌ acetyl-CoA(4-) + ATP + bicarbonate | intracellular | 6.4.1.2 | KSE_65020 or KSE_72490 or KSE_72500 or KSE_72510 or KSE_26830 or KSE_29850 | -
Propanoyl-CoA:carbon-dioxide ligase (ADP-forming) | H(+) + (S)-methylmalonyl-CoA(5-) + ADP + phosphate ⇌ ATP + bicarbonate + propionyl-CoA(4-) | intracellular | 6.4.1.3 | KSE_29780 or KSE_72300 | -
(S)-Methylmalonate semialdehyde:NAD+ oxidoreductase (CoA-propanoylating) | CoA + NAD(+) + (S)-methylmalonate semialdehyde ⇌ NADH(2-) + CO(2) + propionyl-CoA(4-) | intracellular | 1.2.1.27 | KSE_52750 | -
3-Oxopropanoate:NAD+ oxidoreductase (decarboxylating, CoA-acetylating) | H(+) + NADH(2-) + (R)-methylmalonyl-CoA(5-) ⇌ CoA + NAD(+) + (S)-methylmalonate semialdehyde | intracellular | 1.2.1.18 | KSE_52750 | -
Propane-1,3-diol:NAD+ 1-oxidoreductase | H(+) + NADH(2-) + propanal ⇌ propan-1-ol + NAD(+) | intracellular | 1.1.1.1, 1.1.1.202 | MetaCyc_GJFD_2307_MONOMER or MetaCyc_GJFD_2758_MONOMER or MetaCyc_GJFD_5710_MONOMER or MetaCyc_GJFD_6637_MONOMER or MetaCyc_GJFD_6648_MONOMER | -
propanoyl-CoA:phosphate propanoyltransferase | CoA + propanoyl phosphate ⇌ propionyl-CoA(4-) + phosphate | intracellular | 2.3.1.8, 2.3.1.n10 | KSE_50640 | -
propanoyl-CoA:formate C-propanoyltransferase | formate + propionyl-CoA(4-) ⇌ CoA + 2-oxobutanoate | intracellular | 2.3.1.54 | KSE_27690 | -
Propionyladenylate:CoA propionyltransferase | H(+) + AMP + propionyl-CoA(4-) ⇌ CoA + propanoyl-AMP(1-) | intracellular | 6.2.1.1, 6.2.1.17 | KSE_35980 or KSE_65420 | -
ATP:propanoate adenylyltransferase | H(+) + ATP + propionate ⇌ diphosphate(3-) + propanoyl-AMP(1-) | intracellular | 2.8.3.1, 6.2.1.1, 6.2.1.17 | KSE_35980 or KSE_65420 | -
3-Hydroxypropionyl-CoA hydro-lyase | H2O + acryloyl-CoA(4-) ⇌ 3-hydroxypropanoyl-CoA(4-) | intracellular | 4.2.1.116, 4.2.1.17 | KSE_16740 or KSE_18890 or KSE_61760 or KSE_61770 | -
ATP:propanoate phosphotransferase | ATP + propionate ⇌ propanoyl phosphate + ADP | intracellular | 2.7.2.1, 2.7.2.15 | KSE_50630 | -
Succinate:CoA ligase (ADP-forming) | ADP + phosphate + succinyl-CoA(5-) ⇌ CoA + succinate(2-) + ATP | intracellular | 6.2.1.4, 6.2.1.5 | KSE_30750 or KSE_30760 | -
Succinate:CoA ligase (GDP-forming) | H(+) + CoA + succinate(2-) + GTP ⇌ GDP(2-) + phosphate + succinyl-CoA(5-) | intracellular | 6.2.1.4 | KSE_30750 or KSE_30760 | -
(R)-Methylmalonyl-CoA CoA-carbonylmutase | succinyl-CoA(5-) ⇌ (R)-methylmalonyl-CoA(5-) | intracellular | 5.4.99.2 | KSE_30350 or KSE_30840 or KSE_50550 | -
Methylmalonyl-CoA epimerase | (R)-methylmalonyl-CoA(5-) ⇌ (S)-methylmalonyl-CoA(5-) | intracellular | 5.1.99.1 | KSE_50370 | -